teichuronic acid biosynthesis (B. subtilis 168) in Megasphaera elsdenii
Subsystem of Generated by homology with MetaCyc database (JunGeng/Microbiota-D3), a genome-scale metabolic model of Megasphaera elsdenii. It holds 3 reactions and 4 genes.

1. UDP-glucose 6-dehydrogenase;UDP-glucose dehydrogenase, EC 1.1.1.22
   UDP-alpha-D-glucose + 2 NAD+ + H2O -> 2 NADH + 3 H+ + UDP-alpha-D-glucuronate  (system)
   Genes: WP_054336562.1

2. UDP-N-acetylglucosamine C4-epimerase;UDP-N-acetylgalactosamine 4-epimerase;UDP-N-acetylglucosamine 4-epimerase;UDP-N-acetylglucosamine 4'-epimerase;UDP-N-acetyl-glucosamine 4-epimerase, EC 5.1.3.7
   UDP-N-acetyl-alpha-D-glucosamine <-> UDP-N-acetyl-alpha-D-galactosamine  (system)
   Genes: WP_054336189.1 or WP_054336250.1

3. undecaprenyl-phosphate N-acetylgalactosaminyl 1-phosphate transferase;UDP-N-acetylgalactosamine-undecaprenyl-phosphate N-acetylgalactosaminephosphotransferase, EC 2.7.8.40
   UDP-N-acetyl-alpha-D-galactosamine + di-trans,octa-cis-undecaprenyl phosphate -> N-acetyl-alpha-D-galactosaminyldiphospho-ditrans,octacis-undecaprenol + UMP  (system)
   Genes: WP_071884171.1